Pathway: Metabolic pathways - Vibrio cholerae O49 1154-74 (part 6 of 8)
KEGG pathway vcx01100
Organism: Vibrio cholerae O49 1154-74 (Prokaryotes > Bacteria > other Gammaproteobacteria > Vibrio)
Derived from the reference map by orthology, which does not show that the pathway is active here.

Further reactions
* 5,10-Methylenetetrahydrofolate <=> 5-Methyltetrahydrofolate. 5-Methyltetrahydrofolate + NAD+ <=> 5,10-Methylenetetrahydrofolate + NADH + H+ (R07168, EC 1.5.1.54). Catalysed by methylenetetrahydrofolate reductase (NADH): metF (VAA049_219).
* L-Lysine <=> Cadaverine. L-Lysine <=> Cadaverine + CO2 (R00462, EC 4.1.1.18). Catalysed by lysine decarboxylase: VAA049_3416.
* Thiamin monophosphate <=> Thiamine. Thiamin monophosphate + H2O <=> Thiamine + Orthophosphate (R02135, EC 3.1.3.100). Catalysed by ribosome biogenesis GTPase / thiamine phosphate phosphatase: rsgA (VAA049_3353).
* Starch <=> Maltodextrin. Starch + n H2O <=> (n+1) Maltodextrin (R11261, EC 3.2.1.68). Catalysed by isoamylase: glgX (VAA049_1972).
* L-Threonine <=> 2-Oxobutanoate. L-Threonine <=> 2-Oxobutanoate + Ammonia (R00996, EC 4.3.1.19). Catalysed by threonine dehydratase: ilvA (VAA049_16).
* (Gal)1 (GlcNAc)2 (S)1 <=> (Gal)1 (GlcNAc)1 (S)1. G13074 + H2O <=> G01391 + N-Acetyl-D-glucosamine (R07809, EC 3.2.1.52). Catalysed by hexosaminidase: exo_I (VAA049_3080), chb (VAA049_659).
* (Gal)1 (GlcNAc)2 (S)2 <=> (Gal)1 (GlcNAc)1 (S)1. G13073 + H2O <=> G01391 + N-Acetyl-D-glucosamine 6-sulfate (R07810, EC 3.2.1.52). Catalysed by hexosaminidase: exo_I, chb.
* 7,8-Dihydroneopterin 3'-triphosphate <=> 6-Pyruvoyltetrahydropterin. 7,8-Dihydroneopterin 3'-triphosphate <=> 6-Pyruvoyltetrahydropterin + Triphosphate (R04286, EC 4.2.3.12). Catalysed by 6-pyruvoyltetrahydropterin/6-carboxytetrahydropterin synthase: queD.
* Ammonia <=> L-Glutamine. ATP + L-Glutamate + Ammonia <=> ADP + Orthophosphate + L-Glutamine (R00253, EC 6.3.1.2). Catalysed by glutamine synthetase: glnA (VAA049_154).
* (2R)-3-Sulfolactate <=> 3-Sulfopyruvate. (2R)-3-Sulfolactate + NAD+ <=> 3-Sulfopyruvate + NADH + H+ (R07136, EC 1.1.1.37). Catalysed by malate dehydrogenase: mdh.
* O-Phospho-L-homoserine <=> L-Threonine. O-Phospho-L-homoserine + H2O <=> L-Threonine + Orthophosphate (R01466, EC 4.2.3.1). Catalysed by threonine synthase: thrC (VAA049_527).
* Reduced FMN <=> FMN. Reduced FMN + NAD+ <=> FMN + NADH + H+ (R05705, EC 1.5.1.41). Catalysed by NAD(P)H-flavin reductase: fre (VAA049_3388).
* 5-Carboxymethyl-2-hydroxymuconate <=> 5-Carboxy-2-oxohept-3-enedioate (R04379, EC 5.3.3.10). Catalysed by 5-carboxymethyl-2-hydroxymuconate isomerase: VAA049_234.
* 1-Dephospho-KDO2-lipid A <=> 1-PEtN-KDO2-lipid A. Phosphatidylethanolamine + 1-Dephospho-KDO2-lipid A <=> Diacylglycerol + 1-PEtN-KDO2-lipid A (R12202, EC 2.7.8.43). Catalysed by lipid A ethanolaminephosphotransferase: VAA049_1905.
* 4'-Dephosphorylated 1-PEtN-KDO-lipid A <=> H. pylori KDO-lipid A. 4'-Dephosphorylated 1-PEtN-KDO-lipid A + H2O <=> H. pylori KDO-lipid A + (R)-3-(Tetradecanoyloxy)hexadecanoic acid (R12204, EC 3.1.1.-). Catalysed by lipid A 3-O-deacylase: VAA049_1005.
* L-Serine <=> Pyruvate. L-Serine <=> Pyruvate + Ammonia (R00220, EC 4.3.1.17, 4.3.1.19). Catalysed by L-serine dehydratase: VAA049_1495, VAA049_2276; threonine dehydratase: ilvA.
* 8-Amino-7-(carboxyamino)nonanoate <=> Dethiobiotin. 8-Amino-7-(carboxyamino)nonanoate + ATP <=> Dethiobiotin + ADP + Orthophosphate (R12934, EC 6.3.3.3). Catalysed by dethiobiotin synthetase: bioD.
* 1D-myo-Inositol 3-phosphate <=> myo-Inositol. 1D-myo-Inositol 3-phosphate + H2O <=> myo-Inositol + Orthophosphate (R01187, EC 3.1.3.25). Catalysed by myo-inositol-1(or 4)-monophosphatase: VAA049_2952.
* (S)-Malate <=> Pyruvate + CO2. (S)-Malate + NADP+ <=> Pyruvate + CO2 + NADPH + H+ (R00216, EC 1.1.1.40). Catalysed by malate dehydrogenase (oxaloacetate-decarboxylating)(NADP+): VAA049_223.
* sn-Glycerol 3-phosphate <=> 1-Acyl-sn-glycerol 3-phosphate. sn-Glycerol 3-phosphate + Acyl-CoA <=> 1-Acyl-sn-glycerol 3-phosphate + CoA (R00851, EC 2.3.1.15). Catalysed by glycerol-3-phosphate O-acyltransferase: plsB (VAA049_84).
* 1-Acyl-sn-glycerol 3-phosphate <=> Phosphatidate. Phosphatidate + CoA <=> 1-Acyl-sn-glycerol 3-phosphate + Acyl-CoA (R02241, EC 2.3.1.51). Catalysed by 1-acyl-sn-glycerol-3-phosphate acyltransferase: VAA049_379.
* (S)-1-Pyrroline-5-carboxylate <=> L-Proline. L-Proline + NAD+ <=> (S)-1-Pyrroline-5-carboxylate + NADH + H+ (R01248, EC 1.5.1.2). Catalysed by pyrroline-5-carboxylate reductase: proC.
* 1,6-Anhydro-N-acetyl-beta-muramate <=> N-Acetylmuramic acid 6-phosphate. ATP + 1,6-Anhydro-N-acetyl-beta-muramate + H2O <=> ADP + N-Acetylmuramic acid 6-phosphate (R12755, EC 2.7.1.170). Catalysed by anhydro-N-acetylmuramic acid kinase: VAA049_3002.
* Prephenate <=> 3-(4-Hydroxyphenyl)pyruvate. Prephenate + NAD+ <=> 3-(4-Hydroxyphenyl)pyruvate + CO2 + NADH + H+ (R01728, EC 1.3.1.12). Catalysed by chorismate mutase / prephenate dehydrogenase: tyrA.
* Succinate semialdehyde <=> Succinate. Succinate semialdehyde + NAD+ + H2O <=> Succinate + NADH + H+ (R00713, EC 1.2.1.16). Catalysed by succinate-semialdehyde dehydrogenase / glutarate-semialdehyde dehydrogenase: VAA049_1068.
* Succinate semialdehyde <=> Succinate. Succinate semialdehyde + NADP+ + H2O <=> Succinate + NADPH + H+ (R00714, EC 1.2.1.16, 1.2.1.79). Catalysed by succinate-semialdehyde dehydrogenase / glutarate-semialdehyde dehydrogenase: VAA049_1068.
* Prephenate <=> L-Arogenate. Oxaloacetate + L-Arogenate <=> L-Aspartate + Prephenate (R01731, EC 2.6.1.57). Catalysed by aromatic-amino-acid transaminase: VAA049_1501.
* alpha-D-Glucose 6-phosphate <=> D-Glucose 1-phosphate. D-Glucose 1-phosphate <=> alpha-D-Glucose 6-phosphate (R00959, EC 5.4.2.2). Catalysed by phosphoglucomutase: pgm.
* L-Ornithine <=> D-Ornithine (R00672, EC 5.1.1.10). Catalysed by amino-acid racemase: alr.
* L-Arogenate <=> L-Phenylalanine. L-Arogenate <=> L-Phenylalanine + H2O + CO2 (R00691, EC 4.2.1.51). Catalysed by chorismate mutase / prephenate dehydratase: VAA049_2989.
* N-Acetyl-D-glucosamine <=> N-Acetyl-D-glucosamine 6-phosphate. ATP + N-Acetyl-D-glucosamine <=> ADP + N-Acetyl-D-glucosamine 6-phosphate (R01201, EC 2.7.1.59). Catalysed by N-acetylglucosamine kinase: VAA049_1267.
* L-Ornithine <=> Putrescine. L-Ornithine <=> Putrescine + CO2 (R00670, EC 4.1.1.17). Catalysed by ornithine decarboxylase: VAA049_1939.
* Hexadecanoic acid <=> Palmitoyl-CoA. ATP + Hexadecanoic acid + CoA <=> AMP + Palmitoyl-CoA + Diphosphate (R01280, EC 6.2.1.3). Catalysed by long-chain-fatty-acid---CoA ligase: VAA049_413, VAA049_547.
* D-Ribose 5-phosphate <=> 5-Phospho-alpha-D-ribose 1-diphosphate. ATP + D-Ribose 5-phosphate <=> AMP + 5-Phospho-alpha-D-ribose 1-diphosphate (R01049, EC 2.7.6.1). Catalysed by ribose-phosphate pyrophosphokinase: prs (VAA049_709).
* 2-Oxoadipate <=> Glutaryl-CoA. 2-Oxoadipate + CoA + NAD+ <=> Glutaryl-CoA + CO2 + NADH + H+ (R01933, EC 1.2.1.-). Catalysed by dihydrolipoyl dehydrogenase: VAA049_260, lpdA; 2-oxoglutarate dehydrogenase E2 component (dihydrolipoamide succinyltransferase): sucB.
* Malonyl-[acyl-carrier protein] + Hexadecanoyl-[acp] <=> 3-Oxostearoyl-[acp]. Hexadecanoyl-[acp] + Malonyl-[acyl-carrier protein] <=> 3-Oxostearoyl-[acp] + Acyl-carrier protein + CO2 (R07762, EC 2.3.1.179, 2.3.1.41). Catalysed by 3-oxoacyl-[acyl-carrier-protein] synthase I: VAA049_774; 3-oxoacyl-[acyl-carrier-protein] synthase II: fabF.
* 3-Oxostearoyl-[acp] <=> (3R)-3-Hydroxyoctadecanoyl-[acyl-carrier protein]. 3-Oxostearoyl-[acp] + NADPH + H+ <=> (3R)-3-Hydroxyoctadecanoyl-[acyl-carrier protein] + NADP+ (R07763, EC 1.1.1.100). Catalysed by 3-oxoacyl-[acyl-carrier protein] reductase: VAA049_3447, fabG.
* (3R)-3-Hydroxyoctadecanoyl-[acyl-carrier protein] <=> (2E)-Octadecenoyl-[acp]. (3R)-3-Hydroxyoctadecanoyl-[acyl-carrier protein] <=> (2E)-Octadecenoyl-[acp] + H2O (R07764, EC 2.3.1.-, 4.2.1.-). Catalysed by 3-hydroxyacyl-[acyl-carrier-protein] dehydratase: fabZ.
* Octanoic acid <=> [Lipoyl-carrier protein E2]-N6-octanoyl-L-lysine. ATP + Octanoic acid + Lipoyl-carrier protein E2 <=> [Lipoyl-carrier protein E2]-N6-octanoyl-L-lysine + AMP + Diphosphate (R12429, EC 6.3.1.20). Catalysed by lipoate---protein ligase: VAA049_1416.
* CoA <=> Acyl-carrier protein. CoA + Apo-[acyl-carrier protein] <=> Adenosine 3',5'-bisphosphate + Acyl-carrier protein (R01625, EC 2.7.8.7). Catalysed by holo-[acyl-carrier protein] synthase: acpS (VAA049_438); enterobactin synthetase component D / holo-[acyl-carrier protein] synthase: VAA049_2917.
* Acyl-carrier protein <=> Pantetheine 4'-phosphate. Acyl-carrier protein + H2O <=> Pantetheine 4'-phosphate + Apo-[acyl-carrier protein] (R01623, EC 3.1.4.14). Catalysed by acyl carrier protein phosphodiesterase: VAA049_2193.
* Pantetheine 4'-phosphate <=> Dephospho-CoA. Dephospho-CoA + H2O <=> Pantetheine 4'-phosphate + AMP (R03036, EC 3.6.1.9). Catalysed by nucleoside triphosphate diphosphatase: VAA049_445.
* Acetoacetyl-CoA <=> Acetoacetate. ATP + Acetoacetate + CoA <=> AMP + Diphosphate + Acetoacetyl-CoA (R01357, EC 6.2.1.16). Catalysed by acetoacetyl-CoA synthetase: VAA049_2145.
* (S)-3-Hydroxybutanoyl-CoA <=> (R)-3-Hydroxybutanoyl-CoA (R03276, EC 5.1.2.3). Catalysed by 3-hydroxyacyl-CoA dehydrogenase / enoyl-CoA hydratase / 3-hydroxybutyryl-CoA epimerase: fadJ; 3-hydroxyacyl-CoA dehydrogenase / enoyl-CoA hydratase / 3-hydroxybutyryl-CoA epimerase / enoyl-CoA isomerase: fadB.
* (R)-3-Hydroxybutanoyl-CoA <=> Poly-beta-hydroxybutyrate. n (R)-3-Hydroxybutanoyl-CoA <=> Poly-beta-hydroxybutyrate + n CoA (R04254, EC 2.3.1.304). Catalysed by poly[(R)-3-hydroxyalkanoate] polymerase subunit PhaC: phaC (VAA049_2260).
* Crotonoyl-CoA <=> Butanoyl-CoA. Butanoyl-CoA + NAD+ <=> Crotonoyl-CoA + NADH + H+ (R01171, EC 1.3.1.44). Catalysed by enoyl-[acyl-carrier protein] reductase / trans-2-enoyl-CoA reductase (NAD+): VAA049_1072, VAA049_2180.
* Propanoyl-CoA <=> Propanoyl phosphate. Propanoyl-CoA + Orthophosphate <=> Propanoyl phosphate + CoA (R00921, EC 2.3.1.8). Catalysed by phosphate acetyltransferase: pta.
* Propanoyl-CoA <=> 2-Methylacetoacetyl-CoA. Propanoyl-CoA + Acetyl-CoA <=> CoA + 2-Methylacetoacetyl-CoA (R00927, EC 2.3.1.16). Catalysed by acetyl-CoA acyltransferase: fadI, fadA.
* Fumarate <=> L-Aspartate. L-Aspartate <=> Fumarate + Ammonia (R00490, EC 4.3.1.1). Catalysed by aspartate ammonia-lyase: aspA (VAA049_207).
* L-Glutamate <=> L-Glutamine. L-Glutamine + H2O <=> L-Glutamate + Ammonia (R00256, EC 3.5.1.2, 6.3.5.5). Catalysed by glutaminase: glsA (VAA049_3213); carbamoyl-phosphate synthase large subunit: carB; carbamoyl-phosphate synthase small subunit: carA.
* L-Glutamate <=> D-Glutamate (R00260, EC 5.1.1.3). Catalysed by glutamate racemase: murI (VAA049_136).
* 2-Oxoglutarate <=> L-Glutamate. 2 L-Glutamate + NADP+ <=> L-Glutamine + 2-Oxoglutarate + NADPH + H+ (R00114, EC 1.4.1.13). Catalysed by glutamate synthase (NADPH) large chain: VAA049_515, VAA049_517; glutamate synthase (NADPH) small chain: VAA049_514, gltD.
* L-Glutamate <=> (S)-1-Pyrroline-5-carboxylate. (S)-1-Pyrroline-5-carboxylate + NAD+ + 2 H2O <=> L-Glutamate + NADH + H+ (R00707, EC 1.2.1.88). Catalysed by RHH-type transcriptional regulator, proline utilization regulon repressor / proline dehydrogenase / delta 1-pyrroline-5-carboxylate dehydrogenase: VAA049_1932.
* 2-Oxoglutarate <=> L-Glutamate. L-Glutamate + NAD+ + H2O <=> 2-Oxoglutarate + Ammonia + NADH + H+ (R00243, EC 1.4.1.2). Catalysed by glutamate dehydrogenase: VAA049_1303.
* (4R)-4-Hydroxy-2-oxoglutarate <=> L-erythro-4-Hydroxyglutamate. L-erythro-4-Hydroxyglutamate + 2-Oxoglutarate <=> (4R)-4-Hydroxy-2-oxoglutarate + L-Glutamate (R05052, EC 2.6.1.1). Catalysed by aspartate aminotransferase: VAA049_2429.
* L-erythro-4-Hydroxyglutamate <=> L-1-Pyrroline-3-hydroxy-5-carboxylate. L-1-Pyrroline-3-hydroxy-5-carboxylate + NAD+ + 2 H2O <=> L-erythro-4-Hydroxyglutamate + NADH + H+ (R04444, EC 1.2.1.88). Catalysed by RHH-type transcriptional regulator, proline utilization regulon repressor / proline dehydrogenase / delta 1-pyrroline-5-carboxylate dehydrogenase: VAA049_1932.
* L-erythro-4-Hydroxyglutamate <=> L-1-Pyrroline-3-hydroxy-5-carboxylate. L-1-Pyrroline-3-hydroxy-5-carboxylate + NADP+ + 2 H2O <=> L-erythro-4-Hydroxyglutamate + NADPH + H+ (R04445, EC 1.2.1.88). Catalysed by RHH-type transcriptional regulator, proline utilization regulon repressor / proline dehydrogenase / delta 1-pyrroline-5-carboxylate dehydrogenase: VAA049_1932.
* L-erythro-4-Hydroxyglutamate <=> L-4-Hydroxyglutamate semialdehyde. L-erythro-4-Hydroxyglutamate + NADH + H+ <=> L-4-Hydroxyglutamate semialdehyde + NAD+ + H2O (R05051, EC 1.2.1.88). Catalysed by RHH-type transcriptional regulator, proline utilization regulon repressor / proline dehydrogenase / delta 1-pyrroline-5-carboxylate dehydrogenase: VAA049_1932.
* L-Serine + Glyoxylate <=> Glycine + Hydroxypyruvate. L-Serine + Pyruvate <=> Hydroxypyruvate + L-Alanine (R00585, EC 2.6.1.51). Catalysed by alanine-glyoxylate transaminase / serine-glyoxylate transaminase / serine-pyruvate transaminase: VAA049_3284.
* Pyridoxine <=> Pyridoxine phosphate. Pyridoxine + Orthophosphate <=> Pyridoxine phosphate + H2O (R01911, EC 3.1.3.74). Catalysed by sugar-phosphatase / pyridoxal phosphatase: VAA049_115.
* Glycine <=> L-2-Amino-3-oxobutanoic acid. Acetyl-CoA + Glycine <=> CoA + L-2-Amino-3-oxobutanoic acid (R00371, EC 2.3.1.29). Catalysed by glycine C-acetyltransferase: kbl (VAA049_2101).
* Glycine <=> L-Threonine. L-Threonine <=> Glycine + Acetaldehyde (R00751, EC 4.1.2.48). Catalysed by threonine aldolase: VAA049_2197.
* L-Threonine <=> L-2-Amino-3-oxobutanoic acid. L-Threonine + NAD+ <=> L-2-Amino-3-oxobutanoic acid + NADH + H+ (R01465, EC 1.1.1.103). Catalysed by threonine 3-dehydrogenase: tdh (VAA049_2102).
* Acetate <=> Acetyl adenylate. ATP + Acetate <=> Diphosphate + Acetyl adenylate (R00316, EC 6.2.1.1). Catalysed by acetyl-CoA synthetase: acs.
* Acetyl adenylate <=> Acetyl-CoA. Acetyl adenylate + CoA <=> AMP + Acetyl-CoA (R00236, EC 6.2.1.1). Catalysed by acetyl-CoA synthetase: acs.
* Acetaldehyde <=> Acetate. Acetaldehyde + NADP+ + H2O <=> Acetate + NADPH + H+ (R00711, EC 1.2.1.-). Catalysed by aldehyde dehydrogenase: VAA049_1052.
* Acetaldehyde <=> Phosphonoacetaldehyde. Phosphonoacetaldehyde + H2O <=> Acetaldehyde + Orthophosphate (R00747, EC 3.11.1.1). Catalysed by phosphonoacetaldehyde hydrolase: phnX (VAA049_2332).
* Acetyl phosphate <=> Acetate. Acetyl phosphate + H2O <=> Acetate + Orthophosphate (R00317, EC 3.6.1.7). Catalysed by acylphosphatase: VAA049_1445.
* Pyruvate <=> Acetyl-CoA. Acetyl-CoA + Formate <=> CoA + Pyruvate (R00212, EC 2.3.1.54). Catalysed by formate C-acetyltransferase: pflB (VAA049_1006).
* Pyruvate <=> (R)-Lactate. (R)-Lactate + Acceptor <=> Pyruvate + Reduced acceptor (R00297, EC 1.1.99.6). Catalysed by D-lactate dehydrogenase: VAA049_2011.
* Pyruvate <=> (R)-Lactate. (R)-Lactate + NAD+ <=> Pyruvate + NADH + H+ (R00704, EC 1.1.1.28). Catalysed by D-lactate dehydrogenase: VAA049_1726.
* Pyruvate <=> L-Cysteine. L-Cysteine + H2O <=> Hydrogen sulfide + Pyruvate + Ammonia (R00782, EC 4.4.1.13, 4.4.1.28). Catalysed by cysteine-S-conjugate beta-lyase: metC; L-cysteine desulfidase: VAA049_2691.
* L-Cystine <=> Thiocysteine. L-Cystine + H2O <=> Pyruvate + Ammonia + Thiocysteine (R02408, EC 4.4.1.13). Catalysed by cysteine-S-conjugate beta-lyase: metC.
* L-Cysteate <=> 3-Sulfopyruvate. L-Cysteate + 2-Oxoglutarate <=> 3-Sulfopyruvate + L-Glutamate (R02433, EC 2.6.1.1). Catalysed by aspartate aminotransferase: VAA049_2429.
* D-Alanine <=> D-Alanyl-D-alanine. ATP + 2 D-Alanine <=> ADP + Orthophosphate + D-Alanyl-D-alanine (R01150, EC 6.3.2.4). Catalysed by D-alanine-D-alanine ligase: VAA049_2363.
* Pyruvate <=> Mercaptopyruvate. Mercaptopyruvate + Thioredoxin <=> Hydrogen sulfide + Pyruvate + Thioredoxin disulfide (R03105, EC 2.8.1.2). Catalysed by thiosulfate/3-mercaptopyruvate sulfurtransferase: VAA049_2320.
* L-Cysteine <=> D-Cysteine (R00903, EC 5.1.1.10). Catalysed by amino-acid racemase: alr.
* 3-Sulfinylpyruvate <=> 3-Sulfino-L-alanine. 3-Sulfino-L-alanine + 2-Oxoglutarate <=> 3-Sulfinylpyruvate + L-Glutamate (R02619, EC 2.6.1.1). Catalysed by aspartate aminotransferase: VAA049_2429.
* L-Cysteine + [Enzyme]-cysteine <=> [Enzyme]-S-sulfanylcysteine. [Enzyme]-cysteine + L-Cysteine <=> [Enzyme]-S-sulfanylcysteine + L-Alanine (R07460, EC 2.8.1.7). Catalysed by cysteine desulfurase: iscS (VAA049_2949).
* Mercaptopyruvate <=> L-Cysteine. L-Cysteine + 2-Oxoglutarate <=> Mercaptopyruvate + Glutamate (R00896, EC 2.6.1.1). Catalysed by aspartate aminotransferase: VAA049_2429.
* Methylglyoxal <=> Hydroxyacetone. Methylglyoxal + NADPH + H+ <=> Hydroxyacetone + NADP+ (R02528, EC 1.1.1.-). Catalysed by NADP-dependent alcohol dehydrogenase: VAA049_2249.
* Phosphoenolpyruvate <=> Pyruvate. Nucleoside triphosphate + Pyruvate <=> NDP + Phosphoenolpyruvate (R02320, EC 2.7.1.40). Catalysed by pyruvate kinase: pyk.
* Oxaloacetate <=> L-Aspartate. L-Aspartate + H2O + Oxygen <=> Oxaloacetate + Ammonia + Hydrogen peroxide (R00357, EC 1.4.3.16). Catalysed by L-aspartate oxidase: nadB.
* Oxaloacetate <=> Pyruvate. Oxaloacetate + 2 Sodium cation <=> Pyruvate + CO2 + 2 Sodium cation (R12212, EC 7.2.4.2). Catalysed by oxaloacetate decarboxylase (Na+ extruding) subunit alpha: oadA (VAA049_2906), oadA (VAA049_3138); oxaloacetate decarboxylase (Na+ extruding) subunit gamma: VAA049_2905, VAA049_3139; carboxybiotin decarboxylase: VAA049_2907, VAA049_3137.
* Glyoxylate <=> Glycolate. Glycolate + NAD+ <=> Glyoxylate + NADH + H+ (R00717, EC 1.1.1.29). Catalysed by glycerate dehydrogenase: VAA049_387.
* 2-Oxoglutarate <=> Succinyl-CoA. 2-Oxoglutarate + CoA + NAD+ <=> Succinyl-CoA + CO2 + NADH + H+ (R08549, EC 1.2.1.105). Catalysed by 2-oxoglutarate dehydrogenase E1 component: sucA; dihydrolipoyl dehydrogenase: VAA049_260, lpdA; 2-oxoglutarate dehydrogenase E2 component (dihydrolipoamide succinyltransferase): sucB.
* D-Glutamate <=> D-Glutamine. D-Glutamine + H2O <=> D-Glutamate + Ammonia (R01579, EC 3.5.1.2). Catalysed by glutaminase: glsA.
* L-Glutamine <=> D-Glutamine (R00579, EC 5.1.1.10). Catalysed by amino-acid racemase: alr.
* 2-Methylprop-2-enoyl-CoA <=> (S)-3-Hydroxyisobutyryl-CoA. 2-Methylprop-2-enoyl-CoA + H2O <=> (S)-3-Hydroxyisobutyryl-CoA (R04224, EC 4.2.1.17). Catalysed by 3-hydroxyacyl-CoA dehydrogenase / enoyl-CoA hydratase / 3-hydroxybutyryl-CoA epimerase: fadJ; 3-hydroxyacyl-CoA dehydrogenase / enoyl-CoA hydratase / 3-hydroxybutyryl-CoA epimerase / enoyl-CoA isomerase: fadB.
* D-Phenylalanine <=> Phenylpyruvate. D-Phenylalanine + H2O + Quinone <=> Phenylpyruvate + Ammonia + Hydroquinone (R01374, EC 1.4.5.1). Catalysed by D-amino-acid dehydrogenase: VAA049_2913.
* Phenylpyruvate <=> 2-Hydroxyphenylacetate. Phenylpyruvate + Oxygen <=> 2-Hydroxyphenylacetate + CO2 (R01372, EC 1.13.11.27). Catalysed by 4-hydroxyphenylpyruvate dioxygenase: hppD.
* L-Phenylalanine <=> 2-Phenylacetamide. L-Phenylalanine + Oxygen <=> 2-Phenylacetamide + CO2 (R00698, EC 1.11.1.21). Catalysed by catalase-peroxidase: katG (VAA049_1240).
* L-Phenylalanine <=> L-Tyrosine. Tetrahydrobiopterin + L-Phenylalanine + Oxygen <=> Dihydrobiopterin + L-Tyrosine + H2O (R01795, EC 1.14.16.1). Catalysed by phenylalanine-4-hydroxylase: phhA (VAA049_2146).
* 4-Coumaryl alcohol <=> p-Hydroxyphenyl lignin (R04007, EC 1.11.1.21). Catalysed by catalase-peroxidase: katG.
* Coniferyl alcohol <=> Guaiacyl lignin (R02596, EC 1.11.1.21). Catalysed by catalase-peroxidase: katG.
* Sinapyl alcohol <=> Syringyl lignin (R03919, EC 1.11.1.21). Catalysed by catalase-peroxidase: katG.
* Itaconate <=> Itaconyl-CoA. ATP + Itaconate + CoA <=> ADP + Orthophosphate + Itaconyl-CoA (R02404, EC 6.2.1.5). Catalysed by succinyl-CoA synthetase alpha subunit: sucD; succinyl-CoA synthetase beta subunit: sucC.
* Glycerone phosphate <=> Methylglyoxal. Glycerone phosphate <=> Methylglyoxal + Orthophosphate (R01016, EC 4.2.3.3). Catalysed by methylglyoxal synthase: mgsA (VAA049_2239).
* GTP <=> GMP. GTP + H2O <=> GMP + Diphosphate (R00426, EC 3.6.1.9). Catalysed by nucleoside triphosphate diphosphatase: VAA049_445.
* GTP <=> Guanosine 3'-diphosphate 5'-triphosphate. ATP + GTP <=> AMP + Guanosine 3'-diphosphate 5'-triphosphate (R00429, EC 2.7.6.5). Catalysed by GTP pyrophosphokinase: VAA049_444; GTP diphosphokinase / guanosine-3',5'-bis(diphosphate) 3'-diphosphatase: spoT (VAA049_196).
* Guanosine 3'-diphosphate 5'-triphosphate <=> Guanosine 3',5'-bis(diphosphate). Guanosine 3'-diphosphate 5'-triphosphate + H2O <=> Guanosine 3',5'-bis(diphosphate) + Orthophosphate (R03409, EC 3.6.1.11, 3.6.1.40). Catalysed by exopolyphosphatase / guanosine-5'-triphosphate,3'-diphosphate pyrophosphatase: VAA049_2970, VAA049_3395.
* Guanosine 3',5'-bis(diphosphate) <=> GDP. Guanosine 3',5'-bis(diphosphate) + H2O <=> GDP + Diphosphate (R00336, EC 3.1.7.2). Catalysed by GTP diphosphokinase / guanosine-3',5'-bis(diphosphate) 3'-diphosphatase: spoT.
* GDP <=> GTP. GTP + Pyruvate <=> GDP + Phosphoenolpyruvate (R00430, EC 2.7.1.40). Catalysed by pyruvate kinase: pyk.
* GTP <=> 3',5'-Cyclic GMP. GTP <=> 3',5'-Cyclic GMP + Diphosphate (R00434, EC 4.6.1.1). Catalysed by adenylate cyclase, class 1: VAA049_105.
* GMP <=> Guanosine. ATP + Guanosine <=> ADP + GMP (R01228, EC 2.7.1.73). Catalysed by inosine kinase: VAA049_2170, VAA049_2610.
* Guanine <=> GMP. GMP + Diphosphate <=> Guanine + 5-Phospho-alpha-D-ribose 1-diphosphate (R01229, EC 2.4.2.22, 2.4.2.8). Catalysed by hypoxanthine phosphoribosyltransferase: hpt (VAA049_3106); xanthine phosphoribosyltransferase: VAA049_602.
* Xanthine <=> Xanthosine 5'-phosphate. Xanthosine 5'-phosphate + Diphosphate <=> Xanthine + 5-Phospho-alpha-D-ribose 1-diphosphate (R02142, EC 2.4.2.22, 2.4.2.8). Catalysed by hypoxanthine phosphoribosyltransferase: hpt; xanthine phosphoribosyltransferase: VAA049_602.
* Xanthosine 5'-phosphate <=> Xanthosine. Xanthosine 5'-phosphate + H2O <=> Xanthosine + Orthophosphate (R02719, EC 3.1.3.5). Catalysed by 5'-nucleotidase: VAA049_2400; 5'/3'-nucleotidase: surE; 5'-nucleotidase / UDP-sugar diphosphatase: VAA049_718.
* Xanthosine <=> Xanthine. Xanthosine + Orthophosphate <=> Xanthine + alpha-D-Ribose 1-phosphate (R02297, EC 2.4.2.1). Catalysed by purine-nucleoside phosphorylase: deoD; purine/pyrimidine-nucleoside phosphorylase: VAA049_2025.
* dGTP <=> dGMP. dGTP + H2O <=> dGMP + Diphosphate (R01855, EC 3.6.1.-). Catalysed by XTP/dITP diphosphohydrolase: rdgB (VAA049_3211).
* dGTP <=> Deoxyguanosine. dGTP + H2O <=> Deoxyguanosine + Triphosphate (R01856, EC 3.1.5.1). Catalysed by dGTPase: dgt (VAA049_899).
* Deoxyguanosine <=> dGMP. dGMP + H2O <=> Deoxyguanosine + Orthophosphate (R01968, EC 3.1.3.5, 3.1.3.89). Catalysed by 5'-nucleotidase: VAA049_2400; 5'/3'-nucleotidase: surE; 5'-deoxynucleotidase: VAA049_901; 5'-nucleotidase / UDP-sugar diphosphatase: VAA049_718.
* Deoxyguanosine <=> Guanine. Deoxyguanosine + Orthophosphate <=> Guanine + 2-Deoxy-D-ribose 1-phosphate (R01969, EC 2.4.2.1). Catalysed by purine-nucleoside phosphorylase: deoD.
* GTP <=> dGTP. GTP + Formate <=> dGTP + CO2 + H2O (R11633, EC 1.1.98.6). Catalysed by ribonucleoside-triphosphate reductase (formate): nrdD (VAA049_2431).
* Dihydrofolate <=> Folate. Dihydrofolate + NAD+ <=> Folate + NADH + H+ (R02235, EC 1.5.1.3). Catalysed by dihydrofolate reductase: VAA049_3235.
* Folate <=> Tetrahydrofolate. Tetrahydrofolate + 2 NAD+ <=> Folate + 2 NADH + 2 H+ (R00937, EC 1.5.1.3). Catalysed by dihydrofolate reductase: VAA049_3235.
* Tetrahydrofolate <=> 10-Formyltetrahydrofolate. 10-Formyltetrahydrofolate + H2O <=> Formate + Tetrahydrofolate (R00944, EC 3.5.1.10). Catalysed by formyltetrahydrofolate deformylase: purU (VAA049_887).
* Folinic acid <=> 5,10-Methenyltetrahydrofolate. ATP + Folinic acid + H+ <=> ADP + Orthophosphate + 5,10-Methenyltetrahydrofolate (R02301, EC 6.3.3.2). Catalysed by 5-formyltetrahydrofolate cyclo-ligase: VAA049_418.
* Tetrahydrofolate <=> 10-Formyltetrahydrofolate. L-Methionyl-tRNA + 10-Formyltetrahydrofolate <=> Tetrahydrofolate + N-Formylmethionyl-tRNA (R03940, EC 2.1.2.9). Catalysed by methionyl-tRNA formyltransferase: fmt (VAA049_33).
* Tetrahydrofolate <=> 5,10-Methenyltetrahydrofolate. 5'-Phosphoribosylglycinamide + 5,10-Methenyltetrahydrofolate + H2O <=> 5'-Phosphoribosyl-N-formylglycinamide + Tetrahydrofolate (R04326, EC 2.1.2.2). Catalysed by phosphoribosylglycinamide formyltransferase 1: purN.
* Folate <=> Tetrahydrofolate. Tetrahydrofolate + 2 NADP+ <=> Folate + 2 NADPH + 2 H+ (R00940, EC 1.5.1.3). Catalysed by dihydrofolate reductase: VAA049_3235.
* Dihydrofolate <=> Folate. Dihydrofolate + NADP+ <=> Folate + NADPH + H+ (R02236, EC 1.5.1.3). Catalysed by dihydrofolate reductase: VAA049_3235.
* L-Methionine <=> Methanethiol. O-Acetyl-L-homoserine + Methanethiol <=> L-Methionine + Acetate (R00651, EC 2.5.1.49). Catalysed by O-acetylhomoserine (thiol)-lyase: VAA049_2100.
* Thiosulfate <=> Sulfite. Thiosulfate + Cyanide ion <=> Sulfite + Thiocyanate (R01931, EC 2.8.1.1). Catalysed by thiosulfate/3-mercaptopyruvate sulfurtransferase: VAA049_2320; thiosulfate sulfurtransferase: VAA049_90; thiosulfate sulfurtransferase: VAA049_1808.
* P1,P4-Bis(5'-adenosyl)tetraphosphate <=> ADP. P1,P4-Bis(5'-adenosyl)tetraphosphate + H2O <=> 2 ADP (R00125, EC 3.6.1.41). Catalysed by bis(5'-nucleosyl)-tetraphosphatase (symmetrical): apaH (VAA049_3234).
* AMP <=> Adenine. AMP + H2O <=> Adenine + D-Ribose 5-phosphate (R00182, EC 3.2.2.4). Catalysed by pyrimidine/purine-5'-nucleotide nucleosidase: VAA049_2845.
* Adenosine <=> Adenine. Adenosine + Orthophosphate <=> Adenine + alpha-D-Ribose 1-phosphate (R01561, EC 2.4.2.1). Catalysed by purine-nucleoside phosphorylase: deoD; purine-nucleoside/S-methyl-5'-thioadenosine phosphorylase / adenosine deaminase: VAA049_2985; purine/pyrimidine-nucleoside phosphorylase: VAA049_2025.
* AMP <=> Adenine. AMP + Diphosphate <=> Adenine + 5-Phospho-alpha-D-ribose 1-diphosphate (R00190, EC 2.4.2.7). Catalysed by adenine phosphoribosyltransferase: apt (VAA049_2699).
* ATP <=> AMP. ATP + H2O <=> AMP + Diphosphate (R00087, EC 3.6.1.9). Catalysed by nucleoside triphosphate diphosphatase: VAA049_445.
* ATP <=> 3',5'-Cyclic AMP. ATP <=> 3',5'-Cyclic AMP + Diphosphate (R00089, EC 4.6.1.1). Catalysed by adenylate cyclase, class 1: VAA049_105.
* 3',5'-Cyclic AMP <=> AMP. 3',5'-Cyclic AMP + H2O <=> AMP (R00191, EC 3.1.4.53). Catalysed by 3',5'-cyclic-AMP phosphodiesterase: VAA049_462.
* dATP <=> dADP. dATP + Pyruvate <=> dADP + Phosphoenolpyruvate (R01138, EC 2.7.1.40). Catalysed by pyruvate kinase: pyk.
* dADP <=> dAMP. ATP + dAMP <=> ADP + dADP (R01547, EC 2.7.4.3). Catalysed by adenylate kinase: VAA049_2761.
* dAMP <=> Deoxyadenosine. dAMP + H2O <=> Deoxyadenosine + Orthophosphate (R02088, EC 3.1.3.5, 3.1.3.89). Catalysed by 5'-nucleotidase: VAA049_2400; 5'/3'-nucleotidase: surE; 5'-deoxynucleotidase: VAA049_901; 5'-nucleotidase / UDP-sugar diphosphatase: VAA049_718.
* Deoxyadenosine <=> Deoxyinosine. Deoxyadenosine + H2O <=> Deoxyinosine + Ammonia (R02556, EC 3.5.4.4). Catalysed by adenosine deaminase: add.
* Deoxyadenosine <=> Adenine. Deoxyadenosine + Orthophosphate <=> Adenine + 2-Deoxy-D-ribose 1-phosphate (R02557, EC 2.4.2.1). Catalysed by purine-nucleoside phosphorylase: deoD.
* ATP <=> dATP. ATP + Formate <=> dATP + CO2 + H2O (R11634, EC 1.1.98.6). Catalysed by ribonucleoside-triphosphate reductase (formate): nrdD.
* L-Methionine <=> L-Methionine S-oxide. L-Methionine + Thioredoxin disulfide + H2O <=> L-Methionine S-oxide + Thioredoxin (R02025, EC 1.8.4.14). Catalysed by L-methionine (R)-S-oxide reductase: VAA049_1298.
* Cob(I)yrinate a,c diamide <=> Adenosyl cobyrinate a,c diamide. Cob(I)yrinate a,c diamide + ATP <=> Adenosyl cobyrinate a,c diamide + Triphosphate (R05220, EC 2.5.1.17). Catalysed by cob(I)alamin adenosyltransferase: cobO.
* 1-(5'-Phosphoribosyl)-5-amino-4-imidazolecarboxamide <=> 5-Amino-4-imidazolecarboxyamide. 1-(5'-Phosphoribosyl)-5-amino-4-imidazolecarboxamide + Diphosphate <=> 5-Amino-4-imidazolecarboxyamide + 5-Phospho-alpha-D-ribose 1-diphosphate (R04378, EC 2.4.2.7). Catalysed by adenine phosphoribosyltransferase: apt.
* IMP <=> Inosine. ATP + Inosine <=> ADP + IMP (R01131, EC 2.7.1.73). Catalysed by inosine kinase: VAA049_2170, VAA049_2610.
* Hypoxanthine <=> Deoxyinosine. Deoxyinosine + Orthophosphate <=> Hypoxanthine + 2-Deoxy-D-ribose 1-phosphate (R02748, EC 2.4.2.1). Catalysed by purine-nucleoside phosphorylase: deoD.
* IMP <=> Hypoxanthine. IMP + Diphosphate <=> Hypoxanthine + 5-Phospho-alpha-D-ribose 1-diphosphate (R01132, EC 2.4.2.8). Catalysed by hypoxanthine phosphoribosyltransferase: hpt.
* IMP <=> GMP. IMP + Ammonia + NADP+ <=> GMP + NADPH + H+ (R01134, EC 1.7.1.7). Catalysed by GMP reductase: guaC (VAA049_1721).
